One subsystem of lacAnaerobicNo3 (SBRG/MetPath), a genome-scale metabolic model of Escherichia coli str. K-12 substr. MG1655: 195 reactions and 178 genes.

1. 3-hydroxycinnamate hydroxylase, EC 1.14.13.127
   3-hydroxycinnamic acid + H+ + NADH + O2 => 2,3-dihydroxicinnamic acid + H2O + NAD+  (cytosol)
   Genes: mhpA

2. 2,3-dihydroxycinnamate 1,2-dioxygenase, EC 1.13.11.16
   2,3-dihydroxicinnamic acid + O2 => H+ + 2-hydroxy-6-ketononatrienedioate  (cytosol)
   Genes: mhpB

3. 2-hydroxy-6-ketononotrienedioate hydrolase, EC 3.7.1.14
   H2O + 2-hydroxy-6-ketononatrienedioate => Fumarate + H+ + 2-Oxopent-4-enoate  (cytosol)
   Genes: mhpC

4. 2-oxopent-4-enoate hydratase, EC 4.2.1.80
   H2O + 2-Oxopent-4-enoate => 4-Hydroxy-2-oxopentanoate  (cytosol)
   Genes: mhpD

5. 4-hydroxy-2-oxopentanoate aldolase, EC 4.1.2, 4.1.2.n4, 4.1.3.39
   4-Hydroxy-2-oxopentanoate => Acetaldehyde + Pyruvate  (cytosol)
   Genes: mhpE

6. Aldehyde dehydrogenase (acetaldehyde, NAD), EC 1.2.1.3, 1.2.1.5
   Acetaldehyde + H2O + NAD+ => Acetate + 2 H+ + NADH  (cytosol)
   Genes: puuC

7. Aldehyde dehydrogenase (acetaldehyde, NADP), EC 1.2.1.-, 1.2.1.4, 1.2.1.5
   Acetaldehyde + H2O + NADP+ => Acetate + 2 H+ + NADPH  (cytosol)
   Genes: aldB

8. 2-dehydro-3-deoxy-6-phosphogalactonate aldolase, EC 4.1.2.21, 4.1.2.55
   2-Dehydro-3-deoxy-D-galactonate 6-phosphate <=> Glyceraldehyde 3-phosphate + Pyruvate  (cytosol)
   Genes: dgoA

9. Tagatose-bisphosphate aldolase, EC 4.1.2.40
   D-Tagatose 1,6-biphosphate <=> Dihydroxyacetone phosphate + Glyceraldehyde 3-phosphate  (cytosol)
   Genes: (kbaZ and kbaY) or (gatZ and gatY)

10. L-fuculose 1-phosphate aldolase, EC 4.1.2.17
   L-Fuculose 1-phosphate <=> Dihydroxyacetone phosphate + L-Lactaldehyde  (cytosol)
   Genes: ygbL or fucA

11. Glycerol-3-phosphate dehydrogenase (NADP), EC 1.1.1.94
   Glycerol 3-phosphate + NADP+ <=> Dihydroxyacetone phosphate + H+ + NADPH  (cytosol)
   Genes: gpsA

12. Rhamnulose-1-phosphate aldolase, EC 4.1.2.19
   L-Rhamnulose 1-phosphate <=> Dihydroxyacetone phosphate + L-Lactaldehyde  (cytosol)
   Genes: rhaD

13. Lactaldehyde dehydrogenase, EC 1.2.1.22
   H2O + L-Lactaldehyde + NAD+ => 2 H+ + L-Lactate + NADH  (cytosol)
   Genes: aldA

14. Lacaldehyde reductase (S-propane-1,2-diol forming), EC 1.1.1.77
   H+ + L-Lactaldehyde + NADH <=> (S)-Propane-1,2-diol + NAD+  (cytosol)
   Genes: fucO

15. Methylisocitrate lyase, EC 4.1.3.30
   Methylisocitrate <=> Pyruvate + Succinate  (cytosol)
   Genes: prpB

16. Propanoyl-CoA: succinate CoA-transferase, EC 2.8.3.1
   Propanoyl-CoA + Succinate => Propionate (n-C3:0) + Succinyl-CoA  (cytosol)
   Genes: scpC

17. Acetate-CoA ligase (ADP-forming), EC 6.2.1.13
   ATP + CoA + Propionate (n-C3:0) => ADP + Phosphate + Propanoyl-CoA  (cytosol)
   Genes: acs

18. 2-methylcitrate synthase, EC 2.3.3.5
   H2O + Oxaloacetate + Propanoyl-CoA => 2-Methylcitrate + CoA + H+  (cytosol)
   Genes: prpC

19. 2-methylcitrate dehydratase, EC 4.2.1.79
   2-Methylcitrate => Cis-2-Methylaconitate + H2O  (cytosol)
   Genes: prpD

20. 2-methylisocitrate dehydratase, EC 4.2.1.99
   Cis-2-Methylaconitate + H2O <=> Methylisocitrate  (cytosol)
   Genes: acnB

21. Phosphate acetyltransferase, EC 2.3.1.222, 2.3.1.8
   Phosphate + Propanoyl-CoA => CoA + Propanoyl phosphate  (cytosol)
   Genes: pta

22. Propionate kinase, EC 2.7.2.15
   ADP + Propanoyl phosphate <=> ATP + Propionate (n-C3:0)  (cytosol)
   Genes: tdcD

23. Methylmalonyl-CoA mutase
   Succinyl-CoA => (S)-Methylmalonyl-CoA  (cytosol)
   Genes: scpA

24. Methylmalonyl-CoA decarboxylase, EC 4.1.1.41, 4.1.1.9
   H+ + (S)-Methylmalonyl-CoA => CO2 + Propanoyl-CoA  (cytosol)
   Genes: scpB

25. 3-(3-hydroxy-phenyl)propionate hydroxylase, EC 1.14.13.127
   3-(3-hydroxy-phenyl)propionate + H+ + NADH + O2 => 3-(2,3-Dihydroxyphenyl)propanoate + H2O + NAD+  (cytosol)
   Genes: mhpA

26. 2,3-dihydroxypheylpropionate 1,2-dioxygenase, EC 1.13.11.16
   3-(2,3-Dihydroxyphenyl)propanoate + O2 => H+ + 2-Hydroxy-6-oxonona-2,4-diene-1,9-dioate  (cytosol)
   Genes: mhpB

27. 2-hydroxy-6-ketonona-2,4-dienedioic acid hydrolase, EC 3.7.1.14
   H2O + 2-Hydroxy-6-oxonona-2,4-diene-1,9-dioate => H+ + 2-Oxopent-4-enoate + Succinate  (cytosol)
   Genes: mhpC

28. Arabinose-5-phosphate isomerase, EC 5.3.1.13
   D-Ribulose 5-phosphate <=> D-Arabinose 5-phosphate  (cytosol)
   Genes: kdsD or gutQ

29. Alpha-amylase
   1,4-alpha-D-glucan => Maltohexaose  (cytosol)
   Genes: amyA

30. Amylomaltase (maltohexaose), EC 2.4.1.25
   Maltose + Maltohexaose => D-Glucose + Maltoheptaose  (cytosol)
   Genes: malQ

31. D-glucose O-acetyltransferase, EC 2.3.1.79
   Acetyl-CoA + D-Glucose <=> 6-Acetyl-D-glucose + CoA  (cytosol)
   Genes: maa

32. Xylose isomerase, EC 5.3.1.5
   D-Glucose <=> D-Fructose  (cytosol)
   Genes: xylA

33. Hexokinase (D-fructose:ATP), EC 2.7.1.1, 2.7.1.4
   ATP + D-Fructose => ADP + D-Fructose 6-phosphate + H+  (cytosol)
   Genes: mak

34. Allulose 6-phosphate epimerase, EC 5.1.3, 5.1.3.-
   Allulose 6-phosphate <=> D-Fructose 6-phosphate  (cytosol)
   Genes: alsE

35. D-fructose 6-phosphate phosphatase
   D-Fructose 6-phosphate + H2O => D-Fructose + Phosphate  (cytosol)
   Genes: ybiV

36. Mannitol-1-phosphate 5-dehydrogenase, EC 1.1.1.17
   D-Mannitol 1-phosphate + NAD+ <=> D-Fructose 6-phosphate + H+ + NADH  (cytosol)
   Genes: mtlD

37. Mannose-6-phosphate isomerase, EC 5.3.1.8
   D-Mannose 6-phosphate <=> D-Fructose 6-phosphate  (cytosol)
   Genes: manA

38. Sorbitol-6-phosphate dehydrogenase, EC 1.1.1.140
   NAD+ + D-Sorbitol 6-phosphate <=> D-Fructose 6-phosphate + H+ + NADH  (cytosol)
   Genes: srlD

39. Maltodextrin glucosidase (maltoheptaose), EC 3.2.1.20
   H2O + Maltoheptaose => D-Glucose + Maltohexaose  (cytosol)
   Genes: malZ

40. Maltodextrin glucosidase (maltohexaose), EC 3.2.1.20
   H2O + Maltohexaose => D-Glucose + Maltopentaose  (cytosol)
   Genes: malZ

41. Amylomaltase (maltopentaose), EC 2.4.1.25
   Maltose + Maltopentaose => D-Glucose + Maltohexaose  (cytosol)
   Genes: malQ

42. Maltodextrin phosphorylase (maltohexaose), EC 2.4.1.1
   Maltohexaose + Phosphate <=> D-Glucose 1-phosphate + Maltopentaose  (cytosol)
   Genes: malP

43. Maltodextrin phosphorylase (maltopentaose), EC 2.4.1.1
   Maltopentaose + Phosphate <=> D-Glucose 1-phosphate + Maltotetraose  (cytosol)
   Genes: malP

44. Maltodextrin phosphorylase (maltoheptaose), EC 2.4.1.1
   Maltoheptaose + Phosphate <=> D-Glucose 1-phosphate + Maltohexaose  (cytosol)
   Genes: malP

45. Phosphoglucomutase, EC 5.4.2.2, 5.4.2.5, 5.4.2.8
   D-Glucose 1-phosphate <=> D-Glucose 6-phosphate  (cytosol)
   Genes: yqaB or pgm

46. Fructoselysine phosphate deglycase
   Fructoselysine Phosphate + H2O <=> D-Glucose 6-phosphate + L-Lysine  (cytosol)
   Genes: frlB

47. Alpha,alpha-trehalose-phosphate synthase (UDP-forming), EC 2.4.1.15
   D-Glucose 6-phosphate + UDPglucose => H+ + Alpha,alpha'-Trehalose 6-phosphate + UDP  (cytosol)
   Genes: otsA

48. Trehalose-6-phosphate hydrolase, EC 3.2.1.122, 3.2.1.93
   H2O + Alpha,alpha'-Trehalose 6-phosphate => D-Glucose 6-phosphate + D-Glucose  (cytosol)
   Genes: treC

49. Trehalose-phosphatase, EC 3.1.3.12
   H2O + Alpha,alpha'-Trehalose 6-phosphate => Phosphate + Trehalose  (cytosol)
   Genes: otsB

50. Alpha,alpha-trehalase, EC 3.2.1.28
   H2O + Trehalose => 2 D-Glucose  (cytosol)
   Genes: treF

51. UDPglucose--hexose-1-phosphate uridylyltransferase, EC 2.7.7.12
   Alpha-D-Galactose 1-phosphate + UDPglucose <=> D-Glucose 1-phosphate + UDPgalactose  (cytosol)
   Genes: galT

52. UDPglucose 4-epimerase, EC 5.1.3.2
   UDPglucose <=> UDPgalactose  (cytosol)
   Genes: galE

53. Amylomaltase (maltotetraose), EC 2.4.1.25
   Maltose + Maltotetraose => D-Glucose + Maltopentaose  (cytosol)
   Genes: malQ

54. Maltodextrin glucosidase (maltopentaose), EC 3.2.1.20, 3.2.1.74
   H2O + Maltopentaose => D-Glucose + Maltotetraose  (cytosol)
   Genes: malZ

55. Maltodextrin glucosidase (maltotetraose)
   H2O + Maltotetraose => D-Glucose + Maltotriose  (cytosol)
   Genes: malZ

56. Amylomaltase (maltotriose), EC 2.4.1.25
   Maltose + Maltotriose => D-Glucose + Maltotetraose  (cytosol)
   Genes: malQ

57. Maltodextrin glucosidase (maltotriose), EC 3.2.1.20
   H2O + Maltotriose => D-Glucose + Maltose  (cytosol)
   Genes: malZ

58. Maltose O-acetyltransferase, EC 2.3.1.79
   Acetyl-CoA + Maltose <=> Acetyl-maltose + CoA  (cytosol)
   Genes: maa

59. Alpha-amylase (periplasm)
   1,4-alpha-D-glucan => Maltohexaose  (periplasm)
   Genes: malS

60. Arbutin 6-phosphate glucohydrolase, EC 3.2.1.86
   Arbutin 6-phosphate + H2O => D-Glucose 6-phosphate + Hydroquinone  (cytosol)
   Genes: bglA

61. N-acetylmuramate 6-phosphate hydrolase, EC 4.2.1.126
   N-acetylmuramate 6-phosphate + H2O => N-Acetyl-D-glucosamine 6-phosphate + D-Lactate  (cytosol)
   Genes: murQ

62. N-acetylglucosamine-6-phosphate deacetylase, EC 3.5.1.25
   N-Acetyl-D-glucosamine 6-phosphate + H2O => Acetate + D-Glucosamine 6-phosphate  (cytosol)
   Genes: nagA

63. Glucosamine-6-phosphate deaminase, EC 3.5.99.6
   D-Glucosamine 6-phosphate + H2O => D-Fructose 6-phosphate + Ammonium  (cytosol)
   Genes: nagB

64. N-acetylmannosamine 6-phosphate epimerase, EC 5.1.3.9
   N-Acetyl-D-mannosamine 6-phosphate <=> N-Acetyl-D-glucosamine 6-phosphate  (cytosol)
   Genes: nanE

65. N-Acetylneuraminate lyase, EC 4.1.3.3
   N-Acetylneuraminate => N-Acetyl-D-mannosamine + Pyruvate  (cytosol)
   Genes: nanA

66. N-acetyl-D-mannosamine kinase, EC 2.7.1.60
   N-Acetyl-D-mannosamine + ATP => N-Acetyl-D-mannosamine 6-phosphate + ADP + H+  (cytosol)
   Genes: nanK

67. Adenosine hydrolase, EC 3.2.2.1, 3.2.2.7, 3.2.2.8
   Adenosine + H2O => Adenine + D-Ribose  (cytosol)
   Genes: rihC

68. Ribokinase, EC 2.7.1.15
   ATP + D-Ribose => ADP + H+ + Alpha-D-Ribose 5-phosphate  (cytosol)
   Genes: rbsK

69. Phosphopentomutase, EC 5.4.2, 5.4.2.2, 5.4.2.7
   Alpha-D-Ribose 1-phosphate <=> Alpha-D-Ribose 5-phosphate  (cytosol)
   Genes: yhfW or deoB

70. Ribose 5-phosphate phosphatase
   H2O + Alpha-D-Ribose 5-phosphate => Phosphate + D-Ribose  (cytosol)
   Genes: ybiV

71. Alcohol dehydrogenase (glycerol), EC 1.1.1.21, 1.1.1.72
   D-Glyceraldehyde + H+ + NADH <=> Glycerol + NAD+  (cytosol)
   Genes: frmA

72. Glycerol dehydrogenase, EC 1.1.1.6
   Glycerol + NAD+ => Dihydroxyacetone + H+ + NADH  (cytosol)
   Genes: gldA

73. Dihydroxyacetone phosphotransferase, EC 2.7.1.121
   Dihydroxyacetone + Phosphoenolpyruvate => Dihydroxyacetone phosphate + Pyruvate  (cytosol)
   Genes: dhaK and dhaL and dhaM and ptsH and ptsI

74. Glycerol kinase, EC 2.7.1.30
   ATP + Glycerol => ADP + Glycerol 3-phosphate + H+  (cytosol)
   Genes: glpK

75. Glycerol-3-phosphatase, EC 3.1.3.2, 3.1.3.21
   Glycerol 3-phosphate + H2O => Glycerol + Phosphate  (cytosol)
   Genes: ybiV

76. Aldehyde dehydrogenase (phenylacetaldehyde, NAD), EC 1.2.1.39, 1.2.1.5
   H2O + NAD+ + Phenylacetaldehyde <=> 2 H+ + NADH + Phenylacetic acid  (cytosol)
   Genes: feaB

77. Phenylacetate-CoA ligase, EC 6.2.1.30
   ATP + CoA + Phenylacetic acid => AMP + Phenylacetyl-CoA + Diphosphate  (cytosol)
   Genes: paaK

78. Ring 1,2-phenylacetyl-CoA epoxidase (NADPH)
   H+ + NADPH + O2 + Phenylacetyl-CoA => H2O + NADP+ + Ring 1,2-epoxyphenylacetyl-CoA  (cytosol)
   Genes: paaA and paaB and paaC and paaD and paaE

79. Ring 1,2-epoxyphenylacetyl-CoA isomerase (oxepin-CoA forming)
   Ring 1,2-epoxyphenylacetyl-CoA <=> 2-oxepin-2(3H)-ylideneacetyl-CoA  (cytosol)
   Genes: paaG

80. Oxepin-CoA hydrolase/ 3-oxo-5,6-dehydrosuberyl-CoA semialdehyde dehydrogenase (NADP+)
   2-oxepin-2(3H)-ylideneacetyl-CoA + 2 H2O + NADP+ => 3-oxo-5,6-dehydrosuberyl-CoA + 2 H+ + NADPH  (cytosol)
   Genes: paaZ

81. 3-oxo-5,6-dehydrosuberyl-CoA thiolase, EC 2.3.1.223
   3-oxo-5,6-dehydrosuberyl-CoA + CoA => 2,3-dehydroadipyl-CoA + Acetyl-CoA  (cytosol)
   Genes: paaG and paaJ

82. 2,3-dehydroadipyl-CoA hydratase, EC 4.2.1.17
   2,3-dehydroadipyl-CoA + H2O <=> (3S)-3-Hydroxyadipyl-CoA  (cytosol)
   Genes: paaF

83. 3-hydroxyadipyl-CoA dehydrogenase (NAD+), EC 1.1.1.157, 1.1.1.35
   (3S)-3-Hydroxyadipyl-CoA + NAD+ <=> H+ + NADH + 3-Oxoadipyl-CoA  (cytosol)
   Genes: paaH

84. 3-oxoadipyl-CoA thiolase, EC 2.3.1.16, 2.3.1.174
   CoA + 3-Oxoadipyl-CoA => Acetyl-CoA + Succinyl-CoA  (cytosol)
   Genes: paaJ

85. Acetyl-CoA:acetoacetyl-CoA transferase, EC 2.8.3.8, 2.8.3.9
   Acetoacetate + Acetyl-CoA => Acetoacetyl-CoA + Acetate  (cytosol)
   Genes: atoD and atoA

86. Acetyl-CoA:butyrate-CoA transferase, EC 2.8.3.8
   Acetyl-CoA + Butyrate (n-C4:0) => Acetate + Butanoyl-CoA  (cytosol)
   Genes: atoD and atoA

87. Acetyl-CoA:hexanoate-CoA transferase, EC 2.8.3.8
   Acetyl-CoA + Hexanoate (n-C6:0) => Acetate + Hexanoyl-CoA (n-C6:0CoA)  (cytosol)
   Genes: atoD and atoA

88. Aldehyde dehydrogenase (propanal, NADP)
   H2O + NADP+ + Propanal => 2 H+ + NADPH + Propionate (n-C3:0)  (cytosol)
   Genes: aldB

89. Aldehyde dehydrogenase (butanal, NAD)
   Butanal + H2O + NAD+ => Butyrate (n-C4:0) + 2 H+ + NADH  (cytosol)

90. Allose kinase, EC 2.7.1.55
   D-Allose + ATP => ADP + D-Allose 6-phosphate + H+  (cytosol)
   Genes: alsK

91. Allose 6-phosphate isomerase, EC 5.3.1.6
   D-Allose 6-phosphate <=> Allulose 6-phosphate  (cytosol)
   Genes: rpiB

92. Allantoate amidohydrolase, EC 3.5.3.9
   Allantoate + 2 H+ + 2 H2O => CO2 + 2 Ammonium + (-)-Ureidoglycolate  (cytosol)
   Genes: allC

93. Ureidoglycolate dehydrogenase, EC 1.1.1.154, 1.1.1.350
   NAD+ + (-)-Ureidoglycolate => H+ + NADH + Oxalureate  (cytosol)
   Genes: allD

94. Altronate hydrolase, EC 4.2.1.7
   D-Altronate => 2-Dehydro-3-deoxy-D-gluconate + H2O  (cytosol)
   Genes: uxaA

95. 2-dehydro-3-deoxygluconokinase, EC 2.7.1.178, 2.7.1.45
   2-Dehydro-3-deoxy-D-gluconate + ATP => 2-Dehydro-3-deoxy-D-gluconate 6-phosphate + ADP + H+  (cytosol)
   Genes: kdgK

96. L-arabinose isomerase, EC 5.3.1.4, 5.3.1.5
   L-Arabinose <=> L-Ribulose  (cytosol)
   Genes: araA

97. L-ribulokinase (L-ribulose), EC 2.7.1.16
   ATP + L-Ribulose => ADP + H+ + L-Ribulose 5-phosphate  (cytosol)
   Genes: araB

98. L-ribulose-phosphate 4-epimerase, EC 5.1.3.4
   L-Ribulose 5-phosphate <=> D-Xylulose 5-phosphate  (cytosol)
   Genes: ulaF or sgbE or araD

99. L-ascorbate 6-phosphate lactonase, EC 3.1.1, 3.1.1.-
   L-ascorbate-6-phosphate + H2O => 3-keto-L-gulonate-6-phosphate + H+  (cytosol)
   Genes: ulaG

100. 3-keto-L-gulonate 6-phosphate decarboxylase, EC 4.1.1.85
   3-keto-L-gulonate-6-phosphate + H+ => CO2 + L-Xylulose 5-phosphate  (cytosol)
   Genes: ulaD or sgbH

101. L-xylulose 5-phosphate 3-epimerase, EC 5.-.-.-, 5.1.3.22
   L-Xylulose 5-phosphate => L-Ribulose 5-phosphate  (cytosol)
   Genes: ulaE

102. Cinnamate dioxygenase, EC 1.14.12.19
   Trans-Cinnamate + H+ + NADH + O2 => Cis-3-(3-carboxyethenyl)-3,5-cyclohexadiene-1,2-diol + NAD+  (cytosol)
   Genes: hcaE and hcaF and hcaC and hcaD

103. 2,3-dihydroxycinnamate dehydrogenase, EC 1.3.1.87
   Cis-3-(3-carboxyethenyl)-3,5-cyclohexadiene-1,2-diol + NAD+ => 2,3-dihydroxicinnamic acid + H+ + NADH  (cytosol)
   Genes: hcaB

104. Cytidine hydrolase, EC 3.2.2.3, 3.2.2.8
   Cytidine + H2O => Cytosine + D-Ribose  (cytosol)
   Genes: rihB or rihA or rihC

105. 2,3-diaminopropionate amonnia lyase, EC 4.3.1.15
   2,3-diaminopropionate + H2O => 2 Ammonium + Pyruvate  (cytosol)
   Genes: ygeX

106. Diacetylchitobiose-6-phosphate hydrolase
   Diacetylchitobiose-6-phosphate + H2O => N-Acetyl-D-glucosamine + N-Acetyl-D-glucosamine 6-phosphate  (cytosol)
   Genes: chbF

107. Dihydropteridine reductase, EC 1.5.1.34
   6,7-Dihydropteridine + 3 H+ + NADPH => NADP+ + 5,6,7,8-tetrahydropteridine  (cytosol)
   Genes: nfsB Closed in the default model.

108. Dihydropteridine reductase (NADH), EC 1.5.1.34
   6,7-Dihydropteridine + 3 H+ + NADH => NAD+ + 5,6,7,8-tetrahydropteridine  (cytosol)
   Genes: nfsB Closed in the default model.

109. 2,5-diketo-D-gluconate reductase
   2,5-diketo-D-gluconate + H+ + NADPH => 2-Dehydro-L-gulonate + NADP+  (cytosol)
   Genes: dkgB or dkgA

110. 2-Dehydro-L-gulonate reductase to gluconate (NADH)
   2-Dehydro-L-gulonate + H+ + NADH => D-Gluconate + NAD+  (cytosol)
   Genes: ghrB

111. 5-dehydro-D-gluconate reductase, EC 1.1.1, 1.1.1.69
   5-Dehydro-D-gluconate + H+ + NADPH <=> D-Gluconate + NADP+  (cytosol)
   Genes: idnO

112. Gluconokinase, EC 2.7.1.12
   ATP + D-Gluconate => 6-Phospho-D-gluconate + ADP + H+  (cytosol)
   Genes: idnK or gntK

113. 2-Dehydro-L-gulonate reductase to gluconate (NADPH)
   2-Dehydro-L-gulonate + H+ + NADPH => D-Gluconate + NADP+  (cytosol)
   Genes: ghrB

114. 2-dehydro-L-gulonate reductase (NADH)
   2-Dehydro-L-gulonate + H+ + NADH => L-Idonate + NAD+  (cytosol)
   Genes: ghrB

115. L-idonate 5-dehydrogenase, EC 1.1.1.264, 1.1.1.366
   5-Dehydro-D-gluconate + H+ + NADH <=> L-Idonate + NAD+  (cytosol)
   Genes: idnD

116. 2-dehydro-L-gulonate reductase (NADPH)
   2-Dehydro-L-gulonate + H+ + NADPH => L-Idonate + NADP+  (cytosol)
   Genes: ghrB

117. 2,5-diketo-D-gluconate reductase (NADH)
   2,5-diketo-D-gluconate + H+ + NADH => 5-Dehydro-D-gluconate + NAD+  (cytosol)
   Genes: ghrB

118. L-indonate 5-dehydrogenase (NADP), EC 1.1.1.264
   5-Dehydro-D-gluconate + H+ + NADPH => L-Idonate + NADP+  (cytosol)
   Genes: idnD

119. 2,5-diketo-D-gluconate reductase (NADPH), EC 1.1.1, 1.1.1.215
   2,5-diketo-D-gluconate + H+ + NADPH => 5-Dehydro-D-gluconate + NADP+  (cytosol)
   Genes: ghrB

120. 2,3 dioxo-L-gulonate reductase, EC 1.1.1.130
   2,3-Dioxo-L-gulonate + H+ + NADH => 3-Dehydro-L-gulonate + NAD+  (cytosol)
   Genes: yiaK

121. 3-keto-L-gulonate kinase, EC 2.7.1.53
   3-Dehydro-L-gulonate + ATP => 3-keto-L-gulonate-6-phosphate + ADP + H+  (cytosol)
   Genes: lyxK

122. D(-)-tartrate dehydratase, EC 4.2.1.81
   D-tartrate => H2O + Oxaloacetate  (cytosol)
   Genes: fumB

123. L-fucose isomerase, EC 5.3.1.3
   L-Fucose <=> L-fuculose  (cytosol)
   Genes: fucI

124. L-fuculokinase, EC 2.7.1.51
   ATP + L-fuculose => ADP + L-Fuculose 1-phosphate + H+  (cytosol)
   Genes: fucK

125. Beta-fructofuranosidase, EC 3.2.1.26
   H2O + Sucrose 6-phosphate => D-Fructose + D-Glucose 6-phosphate  (cytosol)

126. Fructose-1-phosphate kinase, EC 2.7.1.56
   ATP + D-Fructose 1-phosphate => ADP + D-Fructose 1,6-bisphosphate + H+  (cytosol)
   Genes: fruK

127. Fructoselysine 3-epimerase
   Psicoselysine <=> Fructoselysine  (cytosol)
   Genes: frlC

128. Fructoselysine Kinase
   ATP + Fructoselysine => ADP + Fructoselysine Phosphate + H+  (cytosol)
   Genes: frlD

129. Glycerol-2-phosphate phosphatase, EC 3.1.3.19
   Glycerol 2-phosphate + H2O => Glycerol + Phosphate  (cytosol)
   Genes: suhB

130. Glycerol 2-phosphate phosphatase (periplasmic), EC 3.1.3.19
   Glycerol 2-phosphate + H2O => Glycerol + Phosphate  (periplasm)
   Genes: aphA

131. Galactarate dehydratase, EC 4.2.1.42
   D-Galactarate => 5-Dehydro-4-deoxy-D-glucarate + H2O  (cytosol)
   Genes: garD

132. 5-dehydro-4-deoxyglucarate aldolase, EC 4.1.2.20
   5-Dehydro-4-deoxy-D-glucarate => 2-Hydroxy-3-oxopropanoate + Pyruvate  (cytosol)
   Genes: garL

133. Hydroxypyruvate isomerase, EC 5.3.1.22
   Hydroxypyruvate <=> 2-Hydroxy-3-oxopropanoate  (cytosol)
   Genes: hyi

134. Tartronate semialdehyde reductase, EC 1.1.1, 1.1.1.60
   2-Hydroxy-3-oxopropanoate + H+ + NADH <=> (R)-Glycerate + NAD+  (cytosol)
   Genes: glxR or garR

135. L-galactonate oxidoreductase, EC 1.1.1.
   L-Galactonate + NAD+ => H+ + NADH + D-Tagaturonate  (cytosol)
   Genes: lgoD

136. Glucuronate isomerase (D-galacturonate), EC 5.3.1.12
   D-Galacturonate <=> D-Tagaturonate  (cytosol)
   Genes: uxaC

137. Tagaturonate reductase, EC 1.1.1.58
   D-Altronate + NAD+ <=> H+ + NADH + D-Tagaturonate  (cytosol)
   Genes: uxaB

138. Galactonate dehydratase, EC 4.2.1.140, 4.2.1.6
   D-Galactonate => 2-Dehydro-3-deoxy-D-galactonate + H2O  (cytosol)
   Genes: dgoD

139. 2-dehydro-3-deoxygalactonokinase, EC 2.7.1.178, 2.7.1.58
   2-Dehydro-3-deoxy-D-galactonate + ATP => 2-Dehydro-3-deoxy-D-galactonate 6-phosphate + ADP + H+  (cytosol)
   Genes: dgoK

140. Aldose-1-epimerase, EC 5.1.3.3
   Beta D-Galactose => D-Galactose  (periplasm)
   Genes: galM

141. A-galactosidase (melibiose), EC 3.2.1.22
   H2O + Melibiose => D-Galactose + D-Glucose  (cytosol)
   Genes: melA

142. Galactokinase, EC 2.7.1.6
   ATP + D-Galactose <=> ADP + Alpha-D-Galactose 1-phosphate + H+  (cytosol)
   Genes: wcaK or galK

143. Glucarate dehydratase, EC 4.2.1.40
   D-Glucarate => 5-Dehydro-4-deoxy-D-glucarate + H2O  (cytosol)
   Genes: gudX or gudD

144. Galactitol-1-phosphate dehydrogenase, EC 1.1.1.251, 1.1.1.
   Galactitol 1-phosphate + NAD+ <=> H+ + NADH + D-Tagatose 6-phosphate  (cytosol)
   Genes: gatD

145. Phosphofructokinase, EC 2.7.1.11, 2.7.1.144, 2.7.1.56
   ATP + D-Tagatose 6-phosphate => ADP + H+ + D-Tagatose 1,6-biphosphate  (cytosol)
   Genes: pfkA

146. Glucuronate isomerase (D-glucuronate), EC 5.3.1.12
   D-Glucuronate <=> D-Fructuronate  (cytosol)
   Genes: uxaC

147. Mannonate oxidoreductase, EC 1.1.1.57
   D-Mannonate + NAD+ <=> D-Fructuronate + H+ + NADH  (cytosol)
   Genes: uxuB

148. Hydroxypyruvate reductase (NADH), EC 1.1.1.26, 1.1.1.29, 1.1.1.81
   H+ + Hydroxypyruvate + NADH => (R)-Glycerate + NAD+  (cytosol)
   Genes: ghrA or ghrB

149. Hydroxypyruvate reductase (NADPH), EC 1.1.1, 1.1.1.79, 1.1.1.81
   H+ + Hydroxypyruvate + NADPH => (R)-Glycerate + NADP+  (cytosol)
   Genes: ghrA or ghrB

150. B-galactosidase, EC 3.2.1.108, 3.2.1.23
   H2O + Lactose => D-Galactose + D-Glucose  (cytosol)
   Genes: lacZ

151. B-galactosidase, EC 3.2.1.108, 3.2.1.23
   H2O + Lactose => D-Galactose + D-Glucose  (periplasm)
   Genes: bglX

152. Lyxose isomerase, EC 5.3.1.-
   L-Lyxose => L-Xylulose  (cytosol)
   Genes: rhaA

153. L-xylulokinase, EC 2.7.1.53
   ATP + L-Xylulose => ADP + H+ + L-Xylulose 5-phosphate  (cytosol)
   Genes: araB or lyxK

154. Malate decarboxylating oxidoreductase (decarboxylating), EC 1.1.1.83
   D-Malate + NAD+ => CO2 + NADH + Pyruvate  (cytosol)
   Genes: dmlA

155. 2-O-alpha-mannosyl-6-phosphate-D-glycerate hydrolase, EC 3.2.1.170
   H2O + 2(alpha-D-Mannosyl-6-phosphate)-D-glycerate => (R)-Glycerate + D-Mannose 6-phosphate  (cytosol)
   Genes: mngB

156. Mannose 6-phosphate phosphatase
   H2O + D-Mannose 6-phosphate => D-Mannose + Phosphate  (cytosol)
   Genes: ybiV

157. Hexokinase (D-mannose:ATP), EC 2.7.1.1, 2.7.1.7
   ATP + D-Mannose => ADP + H+ + D-Mannose 6-phosphate  (cytosol)

158. Phosphomannomutase, EC 5.4.2.8
   D-Mannose 1-phosphate <=> D-Mannose 6-phosphate  (cytosol)
   Genes: cpsG

159. D-mannonate hydrolyase, EC 4.2.1.8
   D-Mannonate => 2-Dehydro-3-deoxy-D-gluconate + H2O  (cytosol)
   Genes: uxuA

160. 2-Oxobutanoate formate lyase, EC 2.3.1, 2.3.1.54
   2-Oxobutanoate + CoA => Formate + Propanoyl-CoA  (cytosol)
   Genes: ((pflA and pflB) and grcA) or (pflA and pflB) or (pflA and tdcE)

161. Formyl-CoA Transferase, EC 2.8.3.16
   Formyl-CoA + Oxalate <=> Formate + Oxalyl-CoA  (cytosol)
   Genes: frc

162. Oxalyl-CoA decarboxylase, EC 4.1.1.8
   H+ + Oxalyl-CoA => CO2 + Formyl-CoA  (cytosol)
   Genes: oxc

163. Phosphoglycolate phosphatase, EC 3.1.3.18
   2-Phosphoglycolate + H2O => Glycolate + Phosphate  (cytosol)
   Genes: gph

164. Glycolate oxidase
   Glycolate + Ubiquinone-8 => Glyoxylate + Ubiquinol-8  (cytosol)
   Genes: glcD and glcF and glcE

165. Glycolate oxidase
   Glycolate + Menaquinone 8 => Glyoxylate + Menaquinol 8  (cytosol)
   Genes: glcD and glcF and glcE

166. Glycolate oxidase
   2-Demethylmenaquinone 8 + Glycolate => 2-Demethylmenaquinol 8 + Glyoxylate  (cytosol)
   Genes: glcD and glcF and glcE

167. Phytase (periplasm)
   6 H2O + Myo-Inositol hexakisphosphate => Myo-Inositol + 6 Phosphate  (periplasm)
   Genes: appA

168. Phosphopentomutase 2 (deoxyribose), EC 5.4.2.7
   2-Deoxy-D-ribose 1-phosphate <=> 2-Deoxy-D-ribose 5-phosphate  (cytosol)
   Genes: deoB

169. Deoxyribose-phosphate aldolase, EC 4.1.2.4
   2-Deoxy-D-ribose 5-phosphate => Acetaldehyde + Glyceraldehyde 3-phosphate  (cytosol)
   Genes: deoC

170. Phenylpropanoate Dioxygenase, EC 1.14.12.19
   H+ + NADH + O2 + Phenylpropanoate => Cis-3-(3-carboxyethyl)-3,5-cyclohexadiene-1,2-diol + NAD+  (cytosol)
   Genes: hcaE and hcaF and hcaC and hcaD

171. 2,3-dihydroxyphenylpropionate dehydrogenase, EC 1.3.1.87
   Cis-3-(3-carboxyethyl)-3,5-cyclohexadiene-1,2-diol + NAD+ => 3-(2,3-Dihydroxyphenyl)propanoate + H+ + NADH  (cytosol)
   Genes: hcaB

172. Ribose 1-phosphokinase
   ATP + Alpha-D-Ribose 1-phosphate => ADP + H+ + D-Ribose 1,5-bisphosphate  (cytosol)

173. Ribose-1,5-bisphosphokinase, EC 2.7.4.23
   ATP + D-Ribose 1,5-bisphosphate => ADP + 5-Phospho-alpha-D-ribose 1-diphosphate  (cytosol)
   Genes: phnN

174. Ribose 5-phosphate phosphatase
   H2O + Alpha-D-Ribose 5-phosphate => Phosphate + D-Ribose  (periplasm)
   Genes: aphA

175. L-rhamnose isomerase, EC 5.3.1.14
   L-Rhamnose <=> L-Rhamnulose  (cytosol)
   Genes: rhaA

176. Rhamnulokinase, EC 2.7.1.5
   ATP + L-Rhamnulose => ADP + H+ + L-Rhamnulose 1-phosphate  (cytosol)
   Genes: rhaB

177. L(+)-tartrate dehydratase, EC 4.2.1.32
   L-tartrate => H2O + Oxaloacetate  (cytosol)
   Genes: ttdA and ttdB

178. Taurine dioxygenase, EC 1.14.11.17
   2-Oxoglutarate + O2 + Taurine => Aminoacetaldehyde + CO2 + H+ + Sulfite + Succinate  (cytosol)
   Genes: tauD

179. Alpha,alpha-trehalase (periplasm), EC 3.2.1.28
   H2O + Trehalose => 2 D-Glucose  (periplasm)
   Genes: treA

180. UDP-N-acetyl-D-galactosamine pyrophosphohydrolase (periplasm), EC 3.6.1.45
   H2O + UDP-N-acetyl-D-galactosamine => N-Acetyl-D-galactosamine 1-phosphate + 2 H+ + UMP  (periplasm)
   Genes: ushA

181. N-acetyl-D-galactosamine 1-phosphatase (periplasm), EC 3.1.3.10
   N-Acetyl-D-galactosamine 1-phosphate + H2O => N-Acetyl-D-galactosamine + Phosphate  (periplasm)

182. UDP-N-acetyl-D-glucosamine pyrophosphohydrolase (periplasm), EC 3.6.1.45
   H2O + UDP-N-acetyl-D-glucosamine => N-Acetyl-D-glucosamine 1-phosphate + 2 H+ + UMP  (periplasm)
   Genes: ushA

183. N-acetyl-D-glucosamine 1-phosphatase (periplasm), EC 3.1.3.10
   N-Acetyl-D-glucosamine 1-phosphate + H2O => N-Acetyl-D-glucosamine + Phosphate  (periplasm)

184. UDPgalactose pyrophosphohydrolase, EC 3.6.1.45
   H2O + UDPgalactose => Alpha-D-Galactose 1-phosphate + 2 H+ + UMP  (periplasm)
   Genes: ushA

185. D-galactose 1-phosphatase, EC 3.1.3.94
   Alpha-D-Galactose 1-phosphate + H2O => D-Galactose + Phosphate  (periplasm)
   Genes: agp

186. UDPglucose pyrophosphohydrolase, EC 3.6.1.45, 3.6.1.8, 3.6.1.9
   H2O + UDPglucose => D-Glucose 1-phosphate + 2 H+ + UMP  (periplasm)
   Genes: ushA

187. UDP-D-glucuronate pyrophosphohydrolase (periplasm)
   H2O + UDP-D-glucuronate => D-Glucuronate 1-phosphate + 2 H+ + UMP  (periplasm)
   Genes: ushA

188. Glucuronate 1-phosphate phosphatase (periplasm)
   D-Glucuronate 1-phosphate + H2O => D-Glucuronate + Phosphate  (periplasm)

189. Uridine hydrolase, EC 3.2.2.3
   H2O + Uridine => D-Ribose + Uracil  (cytosol)
   Genes: rihB or rihA or rihC

190. Xylose isomerase, EC 5.3.1.5
   D-Xylose <=> D-Xylulose  (cytosol)
   Genes: xylA

191. Xylulokinase, EC 2.7.1.17
   ATP + D-Xylulose => ADP + H+ + D-Xylulose 5-phosphate  (cytosol)
   Genes: araB or xylB

192. Gamma-glutamyl-gamma aminobutyric acid dehydrogenase, EC 1.2.1.-
   Gamma-glutamyl-gamma-butyraldehyde + H2O + NADP+ <=> Gamma-glutamyl-gamma aminobutyric acid + 2 H+ + NADPH  (cytosol)
   Genes: puuC

193. Gamma-glutamyl-gamma-aminobutyric acid hydrolase, EC 3.5.1.94
   Gamma-glutamyl-gamma aminobutyric acid + H2O => 4-Aminobutanoate + L-Glutamate  (cytosol)
   Genes: puuD

194. Gamma glutamyl putrescine synthase, EC 6.3.1.11
   ATP + L-Glutamate + Putrescine => ADP + Gamma-glutamyl-putrescine + H+ + Phosphate  (cytosol)
   Genes: puuA

195. Gamma glutamyl putrescine oxidase
   Gamma-glutamyl-putrescine + H2O + O2 => Gamma-glutamyl-gamma-butyraldehyde + Hydrogen peroxide + Ammonium  (cytosol)
   Genes: puuB

Genes: ghrB, mhpA, lyxK, paaJ, idnO, kdsD, gutQ, amyA, malS, bglA, atoD, atoA, acs, murQ, nanA, rihC, nagA, frmA, feaB, puuC, aldB, alsK, rpiB, allC, alsE, uxaA, malQ, nanE, nanK, araA, ulaG, hcaE, hcaF, hcaC, hcaD, rihB, rihA, ygeX, chbF, dgoK, kdgK, dgoA, paaF, dhaK, dhaL, dhaM, ptsH, ptsI, hcaB, mhpB, nfsB, dkgB, dkgA, yiaK, deoC, fumB, ybiV, fucI, fucK, ygbL, fucA, frc, fruK, frlB, frlC, frlD, suhB, aphA, gpsA, nagB, agp, garD, lgoD, dgoD, wcaK, galK, galM, melA, puuD, puuB, puuA, maa, garL, gudX, gudD, gatD, gldA, glcD, glcF, glcE, glpK, idnK, gntK, uxaC, paaH, mak, mhpC, mhpE, hyi, ghrA, idnD, ulaD, sgbH, lacZ, bglX, aldA, fucO, rhaA, mtlD, dmlA, manA, uxuB, mngB, prpD, prpB, prpC, acnB, malZ, malP, scpB, scpA, uxuA, pflA, pflB, grcA, tdcE, mhpD, oxc, paaZ, paaG, paaA, paaB, paaC, paaD, paaE, paaK, pfkA, gph, yqaB, pgm, appA, cpsG, tdcD, scpC, yhfW, deoB, pta, phnN, rbsK, araB, ulaF, sgbE, araD, rhaB, rhaD, srlD, uxaB, ttdA, ttdB, tauD, kbaZ, kbaY, gatZ, gatY, treC, otsB, otsA, treF, treA, glxR, garR, ushA, galE, galT, allD, ulaE, xylA, xylB

Subsystem: Alternate Carbon Metabolism